AGORA2 Acinetobacter baumannii AB0057: Glycine, serine, alanine, and threonine metabolism
Organism: Acinetobacter baumannii AB0057
22 reactions and 30 genes.

1. Aminoacetone:Oxygen Oxidoreductase (Deaminating) (Flavin-Containing), EC 1.4.3.21, 1.4.3.4, 1.4.3.6
   ammonioacetone + Water + O2 → Hydrogen peroxide + methylglyoxal + Ammonium  (cytosol)
   Genes: g.1744.peg.1717

2. aspartate kinase, irreversible
   L-aspartate + ATP → 4-Phospho-L-aspartate + ADP  (cytosol)
   Genes: 480119.5.1197.peg

3. aspartate-semialdehyde dehydrogenase, EC 1.2.1.11
   L-Aspartate 4-semialdehyde + Nicotinamide adenine dinucleotide phosphate + hydrogenphosphate ⇌ 4-Phospho-L-aspartate + proton + Nicotinamide adenine dinucleotide phosphate - reduced  (cytosol)
   Genes: 480119.5.499_2.peg

4. choline dehydrogenase, EC 1.1.1.-, 1.1.1.1
   Choline + Nicotinamide adenine dinucleotide → betaine aldehyde + proton + Nicotinamide adenine dinucleotide - reduced  (cytosol)
   Genes: g.1744.peg.3655 or (g.1744.peg.1900 or g.1744.peg.1190 or g.1744.peg.2509 or g.1744.peg.3041)

5. betaine-aldehyde dehydrogenase, EC 1.2.1.8
   betaine aldehyde + Water + Nicotinamide adenine dinucleotide → glycine betaine + 2 proton + Nicotinamide adenine dinucleotide - reduced  (cytosol)
   Genes: g.1744.peg.3106

6. betaine-aldehyde dehydrogenase, EC 1.2.1.8
   betaine aldehyde + Water + Nicotinamide adenine dinucleotide phosphate → glycine betaine + 2 proton + Nicotinamide adenine dinucleotide phosphate - reduced  (cytosol)
   Genes: g.1744.peg.3106

7. pro-D[c]:oxygen oxidoreductase (deaminating), EC 1.4.3.3
   O2 + D-proline → 1-pyrroline-2-carboxylate + Hydrogen peroxide + proton  (cytosol)
   Genes: g.1744.peg.203

8. glycerate dehydrogenase, EC 1.1.1.29
   proton + 3-hydroxypyruvate + Nicotinamide adenine dinucleotide - reduced ⇌ D-glycerate + Nicotinamide adenine dinucleotide  (cytosol)
   Genes: g.1744.peg.1334 or g.1744.peg.1334 or g.1744.peg.1334

9. Glycerate dehydrogenase (NADP), EC 1.1.1.79, 1.1.1.81
   proton + 3-hydroxypyruvate + Nicotinamide adenine dinucleotide phosphate - reduced ⇌ D-glycerate + Nicotinamide adenine dinucleotide phosphate  (cytosol)
   Genes: g.1744.peg.1334 or g.1744.peg.1334

10. homoserine dehydrogenase (NADH), EC 1.1.1.3
   L-homoserine + Nicotinamide adenine dinucleotide ⇌ L-Aspartate 4-semialdehyde + proton + Nicotinamide adenine dinucleotide - reduced  (cytosol)
   Genes: 480119.5.1886.peg or 480119.5.326.peg

11. homoserine dehydrogenase (NADPH), EC 1.1.1.3
   L-homoserine + Nicotinamide adenine dinucleotide phosphate ⇌ L-Aspartate 4-semialdehyde + proton + Nicotinamide adenine dinucleotide phosphate - reduced  (cytosol)
   Genes: 480119.5.1886.peg or 480119.5.326.peg

12. homoserine kinase, EC 2.7.1.39
   ATP + L-homoserine → ADP + proton + O-phosphonato-L-homoserine(2-)  (cytosol)
   Genes: 480119.5.3551_6.peg

13. Threonine Synthase, EC 4.2.3.1
   Water + O-phosphonato-L-homoserine(2-) → hydrogenphosphate + L-threonine  (cytosol)
   Genes: 480119.5.325.peg

14. L-Threonine Deaminase, EC 4.3.1.19
   L-threonine → 2-Oxobutanoate + Ammonium  (cytosol)
   Genes: 480119.5.2175_3.peg or 480119.5.2724_2.peg or 480119.5.3160_2.peg

15. 3-Phospho-D-glycerateNAD+ 2-oxidoreductase, EC 1.1.1.95
   3-Phospho-D-glycerate + Nicotinamide adenine dinucleotide ⇌ 3-phosphonatooxypyruvate(3-) + proton + Nicotinamide adenine dinucleotide - reduced  (cytosol)

16. Phosphoserine Transaminase, EC 2.6.1.52
   3-phosphonatooxypyruvate(3-) + L-glutamate → 2-Oxoglutarate + O-Phospho-L-serine  (cytosol)
   Genes: 480119.5.2921_2.peg

17. Phosphoserine Phosphatase (L-Serine), EC 3.1.3.3
   Water + O-Phospho-L-serine → hydrogenphosphate + L-serine  (cytosol)
   Genes: 480119.5.2835_4.peg or 480119.5.3143_4.peg or 480119.5.3355_4.peg or 480119.5.3690_4.peg or 480119.5.485_4.peg

18. Glycine Hydroxymethyltransferase, Reversible, EC 2.1.2.1
   L-serine + 5,6,7,8-Tetrahydrofolate ⇌ Glycine + Water + 5,10-Methylenetetrahydrofolate  (cytosol)
   Genes: 480119.5.2575.peg

19. glycine-cleavage complex, EC 1.4.4.2
   Glycine + proton + Lipoylprotein → S-Aminomethyldihydrolipoylprotein + Carbon dioxide  (cytosol)
   Genes: g.1744.peg.2465

20. glycine cleavage complex, EC 2.1.2.10
   S-Aminomethyldihydrolipoylprotein + 5,6,7,8-Tetrahydrofolate → Dihydrolipolprotein + 5,10-Methylenetetrahydrofolate + Ammonium  (cytosol)
   Genes: (unknown gene and g.1744.peg.187) or g.1744.peg.2783

21. glycine-cleavage complex, EC 1.8.1.4
   Dihydrolipolprotein + Nicotinamide adenine dinucleotide → proton + Lipoylprotein + Nicotinamide adenine dinucleotide - reduced  (cytosol)
   Genes: g.1744.peg.2801 or (g.1744.peg.187 and g.1744.peg.2465) or unknown genes and g.1744.peg.187)

22. d_Serine deaminase, EC 4.3.1.18
   D-serine → Ammonium + Pyruvate  (cytosol)
   Genes: g.1744.peg.977

Genes: g.1744.peg.1717, 480119.5.499_2.peg, 480119.5.1197.peg, g.1744.peg.3106, g.1744.peg.3655, g.1744.peg.1900, g.1744.peg.1190, g.1744.peg.2509, g.1744.peg.3041, g.1744.peg.203, g.1744.peg.2465, g.1744.peg.187, g.1744.peg.2783, g.1744.peg.2801, 480119.5.2575.peg, g.1744.peg.1334, 480119.5.1886.peg, 480119.5.326.peg, 480119.5.3551_6.peg, 480119.5.2921_2.peg, 480119.5.2835_4.peg, 480119.5.3143_4.peg, 480119.5.3355_4.peg, 480119.5.3690_4.peg, 480119.5.485_4.peg, g.1744.peg.977, 480119.5.2175_3.peg, 480119.5.2724_2.peg, 480119.5.3160_2.peg, 480119.5.325.peg